1496.17315.PATRIC.KEGGprot.bhi (csbl/cdifficile_diet_interactions): Sphingolipid metabolism
Organism: an organism or community that the file does not name
3 reactions and 3 genes.
The model file names no subsystems; reactions are grouped by the subsystem or pathway that their identifiers have in BiGG, VMH, KEGG or MetaCyc, so a group may be only a fragment of its pathway.
Gene identifiers with a prefix, such as vir:X953_15095, appear to be sequence matches in KEGG and can belong to other species.

- Sulfatide + H2O <-> Cerebroside + Sulfate + H+ in the cytosol. Sulfatide sulfohydrolase (EC 3.1.6.1, 3.1.6.8), encoded by vir:X953_15095.
- Cerebroside + 5-acetamido-3,5-dideoxy-D-glycero-beta-D-galacto-non-2-ulopyranosonate <-> GM4 + H2O in the cytosol. Acylneuraminyl hydrolase (EC 3.2.1.18), encoded by tpyo:X956_00875.
- LacCer + H2O <-> alpha-D-Galactose + Glucocerebroside in the cytosol. R06099 (EC 3.2.1.23), encoded by mbas:ALGA_0699.